Path2Models BMID000000141648: Reactions with no subsystem (part 3 of 4)
Organism: Corynebacterium ulcerans (strain BR-AD22)
580 reactions and 300 genes.

- 3 H(+) + 5'-deoxyadenosine + formate + L-methionine zwitterion + 4-amino-2-methyl-5-phosphonatomethylpyrimidine(2-) + carbon monoxide <=> S-adenosyl-L-methionine + 5-amino-1-(5-phosphonato-D-ribosyl)imidazol-3-ium in the intracellular. MNXR57577_i (EC 4.1.99.17), encoded by MetaCyc_GHG6_1460_MONOMER.
- 2 H(+) + an epoxyqueuosine34 in tRNA + adenine + L-methionine zwitterion <=> a 7-aminomethyl-7-deazaguanosine34 in tRNA + S-adenosyl-L-methionine in the intracellular. MNXR24120_i (EC 2.4.99.17), no gene assigned.
- 7-ammoniomethyl-7-deazaguanine + a guanine34 in tRNA <=> a 7-aminomethyl-7-deazaguanosine34 in tRNA + guanine in the intracellular. MNXR63854_i (EC 2.4.2.29), encoded by MetaCyc_GHG6_191_MONOMER.
- H(+) + queuine + a guanine34 in tRNA <=> guanine + queuosine at position 34 of a tRNA in the intracellular. MNXR62085_i (EC 2.4.2.29), encoded by MetaCyc_GHG6_191_MONOMER.
- an epoxyqueuosine34 in tRNA <=> queuosine at position 34 of a tRNA in the intracellular. MNXR49556_i, no gene assigned.
- S-adenosyl-L-homocysteine + a methylated methyl acceptor <=> S-adenosyl-L-methionine + a demethylated methyl acceptor in the intracellular. MNXR49698_i (EC 2.1.1.-), no gene assigned.
- precorrin-7: C44H52N4O14 + S-adenosyl-L-methionine <=> precorrin-8X(7-) + S-adenosyl-L-homocysteine + 2 H(+) in the intracellular. RXN-13826, encoded by MetaCyc_GHG6_1124_MONOMER.
- precorrin-6B + S-adenosyl-L-methionine <=> precorrin-7: C44H52N4O14 + S-adenosyl-L-homocysteine + CO(2) + 3 H(+) in the intracellular. RXN-13824, encoded by MetaCyc_GHG6_1124_MONOMER.
- S-adenosyl-L-homocysteine + cobalt-precorrin-5A <=> S-adenosyl-L-methionine + cobalt-precorrin-4 in the intracellular. MNXR37817_i (EC 2.1.1.133), encoded by MetaCyc_GHG6_1123_MONOMER.
- H(+) + S-adenosyl-L-methionine + cobalt-precorrin-3 <=> S-adenosyl-L-homocysteine + cobalt-precorrin-4 in the intracellular. MNXR37816_i (EC 2.1.1.131), encoded by MetaCyc_GHG6_1120_MONOMER.
- 2 H(+) + precorrin-4(8-) + S-adenosyl-L-homocysteine <=> S-adenosyl-L-methionine + precorrin-3B in the intracellular. MNXR36765_i (EC 2.1.1.131), encoded by MetaCyc_GHG6_1120_MONOMER.
- H2O + NAD(+) + precorrin-3B <=> H(+) + NADH(2-) + precorrin-3A(7-) + dioxygen in the intracellular. MNXR37261_i (EC 1.14.13.83), encoded by MetaCyc_GHG6_1118_MONOMER.
- H(+) + NADH(2-) + a trans hexadecenoyl-[acp] <=> a palmitoyl-[acp] + NAD(+) in the intracellular. MNXR23954_i (EC 1.3.1.9), no gene assigned.
- H(+) + NADH(2-) + a trans hex-2-enoyl-[acp] <=> a hexanoyl-[acp] + NAD(+) in the intracellular. MNXR23949_i (EC 1.3.1.9), no gene assigned.
- H(+) + a hexanoyl-[acp] + malonyl-CoA <=> CoA + CO(2) + a 3-oxo-octanoyl-[acp] in the intracellular. MNXR63793_i (EC 2.3.1.41), encoded by MetaCyc_GHG6_1859_MONOMER.
- H(+) + 3-methyl-2-oxobutanoate <=> CO(2) + isobutyraldehyde in the intracellular. MNXR22886_i (EC 4.1.1.72), encoded by MetaCyc_GHG6_971_MONOMER.
- CO(2) + an acetoacetyl-[acp] + holo-[acyl-carrier protein] <=> acetyl-[acyl-carrier protein] + a malonyl-[acp] in the intracellular. MNXR47463_i (EC 2.3.1.41), encoded by MetaCyc_GHG6_1859_MONOMER.
- H(+) + holo-[acyl-carrier protein] + malonyl-CoA <=> CoA + a malonyl-[acp] in the intracellular. MNXR62017_i (EC 2.3.1.39), encoded by MetaCyc_GHG6_1859_MONOMER.
- 3 H2O + isobutyryl-CoA + 2 a malonyl-[acp] <=> CoA + 4 dioxygen + 8-methylnonenoate + 2 holo-[acyl-carrier protein] in the intracellular. MNXR37831_i, encoded by MetaCyc_GHG6_1859_MONOMER.
- NH4(+) + hydrogen peroxide + pyruvate <=> D-alanine zwitterion + H2O + dioxygen in the intracellular. D-alanine:oxygen oxidoreductase (deaminating) (EC 1.4.3.19, 1.4.3.3), encoded by MetaCyc_GHG6_1462_MONOMER. KEGG R05861.
- H(+) + a peptidoglycan with D,D cross-link (E. faecium) + 4 D-alanine zwitterion + Undecaprenyl diphosphate <=> 2 a peptidoglycan dimer (E. faeciums) + 3 H2O in the intracellular. MNXR62358_i (EC 3.4.16.4), encoded by MetaCyc_GHG6_48_MONOMER or MetaCyc_GHG6_532_MONOMER or MetaCyc_GHG6_1442_MONOMER or MetaCyc_GHG6_2073_MONOMER.
- H(+) + a peptidoglycan dimer (E. faeciums) + Undecaprenyl diphosphate <=> 2 N-acetylmuramoyl-L-alanyl-D-isoglutaminyl-N-(β-D-asparaginyl)-L-lysyl-D-alanyl-D-alanine-diphosphoundecaprenyl-N-acetylglucosamine in the intracellular. MNXR62357_i (EC 2.4.1.129), encoded by MetaCyc_GHG6_1551_MONOMER.
- a peptidoglycan dimer (meso-diaminopimelate containing) + 2 H2O <=> a peptidoglycan with D,D cross-links (meso-diaminopimelate containing) + 2 D-alanine zwitterion + Undecaprenyl diphosphate in the intracellular. MNXR62348_i (EC 3.4.16.4), encoded by MetaCyc_GHG6_48_MONOMER or MetaCyc_GHG6_532_MONOMER or MetaCyc_GHG6_1442_MONOMER or MetaCyc_GHG6_2073_MONOMER.
- H(+) + a peptidoglycan with D,D cross-link (S. aureus) + 4 D-alanine zwitterion + Undecaprenyl diphosphate <=> 2 a peptidoglycan dimer (S. aureus) + 3 H2O in the intracellular. MNXR62278_i (EC 3.4.16.4), encoded by MetaCyc_GHG6_48_MONOMER or MetaCyc_GHG6_532_MONOMER or MetaCyc_GHG6_1442_MONOMER or MetaCyc_GHG6_2073_MONOMER.
- H(+) + a peptidoglycan dimer (S. aureus) + Undecaprenyl diphosphate <=> 2 undecaprenyldiphospho-N-acetyl-(N-acetylglucosaminyl)muramoyl-L-alanyl-D-isoglutaminyl-(glycyl)5-L-lysyl-D-alanyl-D-alanine in the intracellular. MNXR62347_i (EC 2.4.1.129), encoded by MetaCyc_GHG6_1551_MONOMER.
- D-alanine zwitterion + a N-acetylglucosamine--N-acetylmuramyl-(tetrapeptide) pyrophosphoryl-undecaprenol <=> a lipid II + H2O in the intracellular. MNXR19851_i (EC 3.4.16.4), encoded by MetaCyc_GHG6_48_MONOMER or MetaCyc_GHG6_532_MONOMER or MetaCyc_GHG6_1442_MONOMER or MetaCyc_GHG6_2073_MONOMER.
- H(+) + a peptidoglycan tetramer with L,D cross-links (L-lys-D-Asn-L-Lys) + 4 D-alanine zwitterion + Undecaprenyl diphosphate <=> 2 a peptidoglycan dimer (tetrapeptide) + 3 H2O in the intracellular. MNXR62356_i (EC 3.4.16.-), no gene assigned.
- H(+) + a peptidoglycan dimer (tetrapeptide) + Undecaprenyl diphosphate <=> 2 N-acetylmuramoyl-L-alanyl-D-isoglutaminyl-N-(β-D-asparaginyl)-L-lysyl-D-alanine-diphosphoundecaprenyl-N-acetylglucosamine in the intracellular. MNXR62355_i (EC 2.4.1.129), encoded by MetaCyc_GHG6_1551_MONOMER.
- N-acetylmuramoyl-L-alanyl-D-isoglutaminyl-N-(β-D-asparatyl)-L-lysyl-D-alanine-diphosphoundecaprenyl-N-acetylglucosamine + NH4(+) <=> N-acetylmuramoyl-L-alanyl-D-isoglutaminyl-N-(β-D-asparaginyl)-L-lysyl-D-alanine-diphosphoundecaprenyl-N-acetylglucosamine + H2O in the intracellular. MNXR21402_i, no gene assigned.
- D-alanine zwitterion + UDP-N-acetylmuramoyl-L-alanyl-γ-D-glutamyl-L-lysyl-D-alanine <=> UDP-N-acetylmuramoyl-L-alanyl-gamma-D-glutamyl-L-lysyl-D-alanyl-D-alanine(3-) + H2O in the intracellular. MNXR35070_i (EC 3.4.17.14), no gene assigned.
- H(+) + UDP-N-acetylmuramoyl-L-alanyl-gamma-D-glutamyl-L-lysyl-D-alanyl-D-alanine(3-) + ADP + phosphate <=> ATP + D-alanyl-D-alanine + UDP-N-acetylmuramoyl-L-alanyl-D-gamma-glutamyl-L-lysine(3-) in the intracellular. MNXR26369_i (EC 6.3.2.10), encoded by MetaCyc_GHG6_1549_MONOMER.
- UDP-N-acetylmuramoyl-L-alanyl-gamma-D-glutamyl-L-lysyl-D-alanyl-D-alanine(3-) + ditrans,octacis-undecaprenyl phosphate <=> undecaprenyldiphosphonato-N-acetylmuramoyl-L-alanyl-D-gamma-glutamyl-L-lysyl-D-alanyl-D-alanine + UMP(2-) in the intracellular. MNXR36198_i (EC 2.7.8.13), encoded by MetaCyc_GHG6_1548_MONOMER.
- ditrans,octacis-undecaprenyl phosphate + UDP-N-acetylmuramoyl-L-alanyl-γ-D-glutamyl-L-lysyl-D-alanine <=> N-acetylmuramoyl-L-alanyl-γ-D-glutamyl-L-lysyl- D-alanyl-diphosphoundecaprenol + UMP(2-) in the intracellular. MNXR37391_i (EC 2.7.8.13), encoded by MetaCyc_GHG6_1548_MONOMER.
- H(+) + N-acetylmuramoyl-L-alanyl-D-glutamyl-L-lysyl-D-alanine-diphosphoundecaprenyl-N-acetylglucosamine + UDP <=> N-acetylmuramoyl-L-alanyl-γ-D-glutamyl-L-lysyl- D-alanyl-diphosphoundecaprenol + UDP-N-acetyl-alpha-D-glucosamine(2-) in the intracellular. MNXR62354_i (EC 2.4.1.227), encoded by MetaCyc_GHG6_1545_MONOMER.
- H(+) + UDP + 1D-myo-inositol 2-acetamido-2-deoxy-alpha-D-glucopyranoside 3-phosphate(2-) <=> UDP-N-acetyl-alpha-D-glucosamine(2-) + 1D-myo-inositol 3-phosphate(2-) in the intracellular. UDP-N-acetyl-D-glucosamine:1D-myo-inositol 3-phosphate alpha-D-glycosyltransferase (EC 2.4.1.250), encoded by MetaCyc_GHG6_314_MONOMER. KEGG R09634.
- H(+) + N-acetylglucosamine--N-acetylmuramyl-(pentapeptide) pyrophosphoryl-decaprenol + UDP <=> N-acetylmuramoyl-pentapeptide-diphospho-decaprenol + UDP-N-acetyl-alpha-D-glucosamine(2-) in the intracellular. MNXR62270_i (EC 2.4.1.227), encoded by MetaCyc_GHG6_1545_MONOMER.
- UDP-N-acetylmuramoyl-L-alanyl-D-glutamyl-6-carboxy-L-lysyl-D-alanyl-D-alanine + trans,octacis-decaprenyl phosphate <=> N-acetylmuramoyl-pentapeptide-diphospho-decaprenol + UMP(2-) in the intracellular. MNXR62269_i (EC 2.7.8.-), encoded by MetaCyc_GHG6_1548_MONOMER.
- 4 H2O + 2 a peptidoglycan dimer (mycobacteria) <=> H(+) + a peptidoglycan with D,D cross-links (mycobacteria) + 4 D-alanine zwitterion + ω, mono-trans,octa-cis-decaprenyl diphosphate in the intracellular. MNXR21182_i, encoded by MetaCyc_GHG6_255_MONOMER.
- H(+) + ω, mono-trans,octa-cis-decaprenyl diphosphate + a peptidoglycan dimer (mycobacteria) <=> 2 N-acetylglucosamine--N-acetylmuramyl-(pentapeptide) pyrophosphoryl-decaprenol in the intracellular. MNXR21372_i (EC 2.4.1.-), encoded by MetaCyc_GHG6_255_MONOMER.
- 4 H2O + 2 a peptidoglycan dimer (mycobacteria) <=> H(+) + a peptidoglycan with L,D cross-links (mycobacteria) + 4 D-alanine zwitterion + ω, mono-trans,octa-cis-decaprenyl diphosphate in the intracellular. MNXR21181_i, encoded by MetaCyc_GHG6_1832_MONOMER.
- undecaprenyldiphosphonato-N-acetyl-(N-acetylglucosaminyl)muramoyl-L-alanyl-gamma-D-glutamyl-L-lysyl-D-alanyl-D-alanine + peptidoglycan <=> peptidoglycan + Undecaprenyl diphosphate in the intracellular. MNXR61525_i (EC 2.4.1.129), encoded by MetaCyc_GHG6_1551_MONOMER.
- H2O + peptidoglycan <=> N-acetyl-D-glucosamine + a peptidoglycan with cleaved N-acetyl-glucosamine in the intracellular. MNXR61699_i (EC 3.2.1.17), encoded by MetaCyc_GHG6_1839_MONOMER.
- H2O + peptidoglycan <=> N-acetylmuramate + a peptide in the intracellular. MNXR61806_i (EC 3.4.24.32, 3.5.1.28), encoded by MetaCyc_GHG6_2394_MONOMER.
- H2O + a peptide <=> an L-amino acid + a peptide in the intracellular. MNXR61739_i (EC 3.4.11.1, 3.4.11.14, 3.4.11.16, 3.4.11.9, 3.4.16.5, 3.4.17.1, 3.4.17.18, 3.4.17.19), encoded by MetaCyc_GHG6_1280_MONOMER or MetaCyc_GHG6_1137_MONOMER or MetaCyc_GHG6_1585_MONOMER.
- H2O + protein polypeptide chain <=> an L-amino acid + a peptide in the intracellular. MNXR61741_i (EC 3.4.11.-, 3.4.11.13, 3.4.11.22, 3.4.11.23), encoded by MetaCyc_GHG6_1137_MONOMER.
- H2O + a peptide with a leader sequence <=> a leader sequence + a peptide in the intracellular. MNXR61786_i (EC 3.4.21.89), encoded by MetaCyc_GHG6_1469_MONOMER.
- H2O + a protein with N-terminal methionine <=> L-methionine zwitterion + a peptide in the intracellular. MNXR61744_i (EC 3.4.11.18), encoded by MetaCyc_GHG6_450_MONOMER or MetaCyc_GHG6_1441_MONOMER.
- H(+) + acetate + L-methionine zwitterion <=> methanethiol + O-acetyl-L-homoserine zwitterion in the intracellular. O-acetyl-L-homoserine:methanethiol 3-amino-3-carboxypropyltransferase (EC 2.5.1.49, 4.2.99.10), encoded by MetaCyc_GHG6_523_MONOMER. KEGG R00651.
- 1-methylthio-xylulose 5-phosphate: C6H11O7PS + 2 H(+) <=> 1-deoxy-D-xylulose 5-phosphate(2-) + methanethiol in the intracellular. RXN-14007, no gene assigned.
- 4-methyl-5-(2-phosphonatooxyethyl)thiazole(2-) <=> C15815 + 1-deoxy-D-xylulose 5-phosphate(2-) + L-tyrosine zwitterion in the intracellular. R07464, encoded by CULC22_01431. KEGG R07464.
- 2-iminoacetate + C15815 + L-tyrosine zwitterion <=> 4-methyl-5-(2-phosphonatooxyethyl)thiazole(2-) in the intracellular. R07465, encoded by CULC22_01431. KEGG R07465.
- 2-iminoacetate + 1-deoxy-D-xylulose 5-phosphate(2-) + a thiocarboxy-adenylated-[ThiS-Protein] <=> a ThiS sulfur-carrier protein + 2 H2O + (R,Z)- 2-(2-carboxy-4-methylthiazol-5(2H)-ylidene)ethyl phosphate in the intracellular. MNXR24802_i (EC 2.8.1.10), no gene assigned.
- diphosphate(3-) + a carboxy-adenylated-[ThiS sulfur-carrier protein] <=> a ThiS sulfur-carrier protein + ATP in the intracellular. MNXR24017_i (EC 2.7.7.73), no gene assigned.
- 5,6,7,8-tetrahydrobiopterin + dioxygen + L-phenylalanine <=> 4a-hydroxytetrahydrobiopterin + L-tyrosine zwitterion in the intracellular. L-phenylalanine,tetrahydrobiopterin:oxygen oxidoreductase(4-hydroxylating) (EC 1.14.16.1), no gene assigned. KEGG R07211.
- thioredoxin + a protein-L-methionine-(S)-S-oxide <=> thioredoxin disulfide + H2O + L-methionine zwitterion in the intracellular. MNXR63596_i (EC 1.8.4.11), encoded by MetaCyc_GHG6_1338_MONOMER or MetaCyc_GHG6_2276_MONOMER.
- thioredoxin <=> thioredoxin disulfide + 2 e(-) in the intracellular. MNXR64198_i, no gene assigned.
- protein polypeptide chain <=> a peptide in the intracellular. MNXR61742_i (EC 3.4.11.15, 3.4.11.20, 3.4.11.21, 3.4.11.3, 3.4.11.6, 3.4.18.1, 3.4.21.-, 3.4.21.1, 3.4.21.10, 3.4.21.100, 3.4.21.102, 3.4.21.103, 3.4.21.106, 3.4.21.107, 3.4.21.108, 3.4.21.109, 3.4.21.112, 3.4.21.117, 3.4.21.118, 3.4.21.12, 3.4.21.19, 3.4.21.2, 3.4.21.20, 3.4.21.25, 3.4.21.26, 3.4.21.3, 3.4.21.34, 3.4.21.35, 3.4.21.36, 3.4.21.37, 3.4.21.39, 3.4.21.4, 3.4.21.48, 3.4.21.49, 3.4.21.50, 3.4.21.53, 3.4.21.57, 3.4.21.59, 3.4.21.61, 3.4.21.62, 3.4.21.63, 3.4.21.64, 3.4.21.65, 3.4.21.66, 3.4.21.67, 3.4.21.70, 3.4.21.71, 3.4.21.76, 3.4.21.78, 3.4.21.79, 3.4.21.80, 3.4.21.81, 3.4.21.82, 3.4.21.90, 3.4.21.91, 3.4.21.92, 3.4.21.93, 3.4.21.94, 3.4.21.96, 3.4.21.97, 3.4.21.99, 3.4.22.1, 3.4.22.10, 3.4.22.15, 3.4.22.16, 3.4.22.2, 3.4.22.25, 3.4.22.27, 3.4.22.3, 3.4.22.30, 3.4.22.31, 3.4.22.32, 3.4.22.33, 3.4.22.34, 3.4.22.35, 3.4.22.37, 3.4.22.38, 3.4.22.39, 3.4.22.41, 3.4.22.42, 3.4.22.43, 3.4.22.44, 3.4.22.46, 3.4.22.47, 3.4.22.48, 3.4.22.50, 3.4.22.51, 3.4.22.52, 3.4.22.6, 3.4.22.67, 3.4.22.7, 3.4.22.8, 3.4.23.1, 3.4.23.12, 3.4.23.16, 3.4.23.18, 3.4.23.19, 3.4.23.2, 3.4.23.20, 3.4.23.21, 3.4.23.22, 3.4.23.23, 3.4.23.24, 3.4.23.25, 3.4.23.26, 3.4.23.28, 3.4.23.29, 3.4.23.3, 3.4.23.30, 3.4.23.31, 3.4.23.32, 3.4.23.34, 3.4.23.40, 3.4.23.41, 3.4.23.42, 3.4.23.44, 3.4.23.47, 3.4.23.49, 3.4.23.5, 3.4.24.1, 3.4.24.11, 3.4.24.12, 3.4.24.15, 3.4.24.17, 3.4.24.18, 3.4.24.20, 3.4.24.21, 3.4.24.22, 3.4.24.23, 3.4.24.24, 3.4.24.25, 3.4.24.26, 3.4.24.27, 3.4.24.28, 3.4.24.29, 3.4.24.30, 3.4.24.31, 3.4.24.33, 3.4.24.34, 3.4.24.35, 3.4.24.36, 3.4.24.37, 3.4.24.38, 3.4.24.39, 3.4.24.40, 3.4.24.41, 3.4.24.42, 3.4.24.43, 3.4.24.44, 3.4.24.45, 3.4.24.46, 3.4.24.47, 3.4.24.48, 3.4.24.49, 3.4.24.50, 3.4.24.51, 3.4.24.52, 3.4.24.53, 3.4.24.54, 3.4.24.6, 3.4.24.60, 3.4.24.61, 3.4.24.62, 3.4.24.63, 3.4.24.65, 3.4.24.66, 3.4.24.67, 3.4.24.69, 3.4.24.72, 3.4.24.73, 3.4.24.74, 3.4.24.78, 3.4.24.81, 3.4.24.83, 3.4.24.85, 3.4.25.1, 5.3.4.1), encoded by MetaCyc_GHG6_1202_MONOMER or MetaCyc_GHG6_1794_MONOMER or MetaCyc_GHG6_2155_MONOMER.
- H2O + a O-sialoglycoprotein <=> a peptide in the intracellular. MNXR61809_i (EC 3.4.24.57), encoded by MetaCyc_GHG6_482_MONOMER.
- L-proline + a peptide <=> a L-prolyl peptide + H2O in the intracellular. MNXR61747_i (EC 3.4.11.5), encoded by MetaCyc_GHG6_768_MONOMER or MetaCyc_GHG6_1690_MONOMER.
- H2O + oligopeptide <=> a peptide + dipeptide in the intracellular. MNXR61756_i (EC 3.4.14.2, 3.4.14.4, 3.4.15.1, 3.4.15.4, 3.4.15.5), encoded by MetaCyc_GHG6_1673_MONOMER.
- H(+) + a peptidoglycan dimer (meso-diaminopimelate containing) + Undecaprenyl diphosphate <=> 2 N-acetylmuramoyl-L-alanyl-D-glutamyl-meso-2,6-diaminopimelyl-D-alanyl-D-alanine-diphosphoundecaprenyl-N-acetylglucosamine in the intracellular. MNXR63920_i (EC 2.4.1.129), encoded by MetaCyc_GHG6_1551_MONOMER.
- H(+) + 2-iminoacetate + hydrogen peroxide <=> glycine + dioxygen in the intracellular. MNXR22261_i (EC 1.4.3.19), encoded by MetaCyc_GHG6_1462_MONOMER.
- H2O + 4-hydroxy-2-nonenal-[Cys-Gly] conjugate <=> glycine + 4-hydroxy-2-nonenal-[L-Cys] conjugate in the intracellular. MNXR63160_i (EC 3.4.11.2), encoded by MetaCyc_GHG6_1803_MONOMER.
- S-alkyl-L-cysteine + glycine <=> a [Cys-Gly]-S-conjugate + H2O in the intracellular. MNXR36124_i (EC 3.4.11.2), encoded by MetaCyc_GHG6_1803_MONOMER.
- 2 H2O + 4 ferricytochrome c <=> 4 a reduced c-type cytochrome + dioxygen in the intracellular. MNXR61914_i (EC 1.9.3.1), encoded by MetaCyc_GHG6_1575_MONOMER or MetaCyc_GHG6_1576_MONOMER or MetaCyc_GHG6_1577_MONOMER or MetaCyc_GHG6_1883_MONOMER.
- H2O + 2 ferricytochrome c + hydroxylamine <=> 5 H(+) + nitrite + 2 a reduced c-type cytochrome in the intracellular. MNXR61976_i (EC 1.7.2.-), no gene assigned.
- a reduced c-type cytochrome + an oxidized cytochrome c554 <=> a reduced cytochrome c554 + ferricytochrome c in the intracellular. MNXR63084_i, no gene assigned.
- 2 H(+) + 2 superoxide <=> hydrogen peroxide + dioxygen in the intracellular. superoxide:superoxide oxidoreductase (EC 1.15.1.1), encoded by MetaCyc_GHG6_674_MONOMER or MetaCyc_GHG6_2279_MONOMER. KEGG R00275.
- 2 plastoquinol-9 + dioxygen <=> 2 plastoquinone-9 + 2 H2O + 4 hnu in the intracellular. MNXR26753_i (EC 1.10.3.9), no gene assigned.
- plastoquinol-9 + 9,9',15-tri-cis-zeta-carotene <=> plastoquinone-9 + 15,9'-di-cis-phytofluene in the intracellular. MNXR22015_i (EC 1.3.5.5), encoded by MetaCyc_GHG6_2373_MONOMER.
- plastoquinol-9 + 15,9'-di-cis-phytofluene <=> plastoquinone-9 + 15-cis-phytoene in the intracellular. MNXR22014_i (EC 1.3.5.5), encoded by MetaCyc_GHG6_2373_MONOMER.
- 2 plastoquinol-9 + 9,9',15-tri-cis-zeta-carotene <=> 2 plastoquinone-9 + 15-cis-phytoene in the intracellular. MNXR21412_i (EC 1.3.5.5), encoded by MetaCyc_GHG6_2373_MONOMER.
- 2 H(+) + plastoquinol-9 + 2 an oxidized plastocyanin <=> 4 H(+) + plastoquinone-9 + 2 a reduced plastocyanin in the intracellular. Plastoquinol:oxidized-plastocyanin oxidoreductase (EC 1.10.9.1, 1.10.99.1), no gene assigned. KEGG R08409.
- reduced ferredoxin + an oxidized plastocyanin <=> oxidized ferredoxin + hnu + a reduced plastocyanin in the intracellular. plastocyanin:ferredoxin oxidoreductase (light-dependent) (EC 1.97.1.12), no gene assigned. KEGG R09542.
- 2 trans,trans,cis-Geranylgeranyl diphosphate <=> 2 diphosphate(3-) + 15-cis-phytoene in the intracellular. MNXR62927_i (EC 2.5.1.32), encoded by MetaCyc_GHG6_2372_MONOMER.
- H(+) + diphosphate(3-) + AMP + desacetylmycothiol <=> ATP + 6-(alpha-D-glucosazaniumyl)-1D-myo-inositol + L-cysteine zwitterion in the intracellular. MNXR55151_i (EC 6.3.1.13), encoded by MetaCyc_GHG6_1148_MONOMER.
- (5-hydroxyindol-3-yl)acetaldehyde + L-cysteine zwitterion <=> 5-hydroxyindole thiazolidine carboxylate + H2O in the intracellular. MNXR21031_i, no gene assigned.
- H(+) + a 1,2-diacylglycerol-3-phosphate + CTP(3-) <=> diphosphate(3-) + a CDP-2,3,4-saturated-diacylglycerol in the intracellular. MNXR63932_i (EC 2.7.7.41), encoded by MetaCyc_GHG6_1449_MONOMER.
- Dimethylallyl diphosphate + polynucleotide <=> diphosphate(3-) + a tRNA containing N6-dimethylallyladenosine in the intracellular. MNXR63935_i (EC 2.5.1.75), encoded by MetaCyc_GHG6_1386_MONOMER.
- H(+) + 2 phosphate <=> diphosphate(3-) + H2O in the intracellular. diphosphate phosphohydrolase (EC 3.6.1.1), encoded by MetaCyc_GHG6_2074_MONOMER. KEGG R00004.
- H(+) + diphosphate(3-) + GTP <=> H(+) + guanosine 3'-diphosphate 5'-triphosphate + H2O in the intracellular. MNXR63945_i (EC 3.1.7.2), encoded by MetaCyc_GHG6_1305_MONOMER.
- 2 Geranylgeranyl diphosphate <=> 2 diphosphate(3-) + all-trans-phytoene in the intracellular. geranylgeranyl-diphosphate:geranylgeranyl-diphosphate geranylgeranyltransferase (EC 2.5.1.-, 2.5.1.99), encoded by MetaCyc_GHG6_2372_MONOMER. KEGG R07916.
- 2 H(+) + 3-oxocholest-4-en-26-oate + CoA + ATP <=> diphosphate(3-) + AMP + 3-oxocholest-4-en-26-oyl-CoA in the intracellular. MNXR62670_i (EC 6.2.1.3), encoded by MetaCyc_GHG6_2235_MONOMER.
- diphosphate(3-) + AMP + 3-[(3aS,4S,7aS)-7a-methyl-1,5-dioxo-octahydro-1H-inden-4-yl]propanoyl-CoA <=> CoA + ATP + 9,17-dioxo-1,2,3,4,10,19-hexanorandrostan-5-oate in the intracellular. MNXR22341_i (EC 6.2.1.3), encoded by MetaCyc_GHG6_2235_MONOMER.
- pristanate + CoA + ATP <=> pristanoyl-CoA + diphosphate(3-) + AMP in the intracellular. RXN66-484, encoded by MetaCyc_GHG6_2235_MONOMER.
- phytenate: C20H37O2 + ATP + CoA <=> phytenoyl-CoA: C41H68N7O17P3S + AMP + diphosphate(3-) in the intracellular. RXN66-480, encoded by MetaCyc_GHG6_2235_MONOMER.
- diphosphate(3-) + AMP + oleoyl-CoA(4-) <=> CoA + ATP + oleate in the intracellular. MNXR2010_i (EC 6.2.1.3), encoded by MetaCyc_GHG6_2235_MONOMER.
- H2O + an all-trans-retinyl ester <=> oleate + all-trans-retinol in the intracellular. MNXR22237_i (EC 3.1.1.1), encoded by MetaCyc_GHG6_881_MONOMER.
- diphosphate(3-) + AMP + acyl-CoA <=> CoA + ATP + oleate in the intracellular. MNXR22988_i (EC 6.2.1.3), encoded by MetaCyc_GHG6_2235_MONOMER.
- H2O + a dietary all-trans-retinyl ester <=> oleate + all-trans-retinol in the intracellular. MNXR62631_i (EC 3.1.1.3), encoded by MetaCyc_GHG6_115_MONOMER.
- H(+) + acetyl-CoA(4-) + NADPH + malonyl-CoA <=> CoA + CO(2) + oleate + NADP(+) in the intracellular. MNXR61943_i (EC 2.3.1.85), encoded by MetaCyc_GHG6_1859_MONOMER.
- H(+) + 2-carboxyl-cerotoyl-CoA <=> hexacosanoyl-CoA + CO(2) in the intracellular. MNXR64061_i (EC 6.4.1.3), encoded by MetaCyc_GHG6_555_MONOMER or MetaCyc_GHG6_556_MONOMER or MetaCyc_GHG6_2233_MONOMER.
- H(+) + pyruvate + a [pyruvate dehydrogenase E2 protein] N6-lipoyl-L-lysine <=> CO(2) + a [pyruvate dehydrogenase E2 protein] N6-S-acetyldihydrolipoyl-L-lysine in the intracellular. MNXR24112_i (EC 1.2.4.1), encoded by MetaCyc_GHG6_1968_MONOMER or MetaCyc_GHG6_1633_MONOMER.
- Thiamine diphosphate + a [pyruvate dehydrogenase E2 protein] N6-S-acetyldihydrolipoyl-L-lysine <=> a [pyruvate dehydrogenase E2 protein] N6-lipoyl-L-lysine + 2-Hydroxyethyl-ThPP in the intracellular. MNXR62612_i, encoded by MetaCyc_GHG6_1968_MONOMER or MetaCyc_GHG6_1633_MONOMER.
- pyruvate + 2-Hydroxyethyl-ThPP <=> H(+) + 2-acetyllactate + Thiamine diphosphate in the intracellular. 2-Acetolactate pyruvate-lyase (carboxylating) (EC 2.2.1.6), encoded by CULC22_00952 or CULC22_00953. KEGG R03050, R04672.
- H(+) + 2-acetyllactate + an oxidized electron acceptor <=> CO(2) + butane-2,3-dione + AH2 in the intracellular. MNXR63289_i, no gene assigned.
- 2 H(+) + 3 AH2 + heme b + 3 dioxygen <=> Fe(2+) + 3 H2O + biliverdin(2-) + carbon monoxide + 3 an oxidized electron acceptor in the intracellular. MNXR61977_i (EC 1.14.99.3), encoded by MetaCyc_GHG6_1614_MONOMER.
- 2 Fe(2+) + 2 dioxygen <=> 2 Fe(3+) + 2 superoxide in the intracellular. MNXR22215_i, no gene assigned.
- H(+) + Fe(2+) + hydrogen peroxide <=> Fe(3+) + H2O + hydroxyl in the intracellular. MNXR62621_i, no gene assigned.
- H(+) + 8-oxo-dGTP <=> dGTP(3-) + hydroxyl in the intracellular. MNXR62372_i, no gene assigned.
- H(+) + 8-oxo-GTP <=> GTP + hydroxyl in the intracellular. MNXR62371_i, no gene assigned.
- H2O + dGTP(3-) + an oxidized flavodoxin <=> a reduced flavodoxin + GTP in the intracellular. MNXR24366_i, no gene assigned.
- H2O + dATP + an oxidized flavodoxin <=> ATP + a reduced flavodoxin in the intracellular. MNXR24365_i, no gene assigned.
- H(+) + a 2(R)-hydroperoxy fatty acid <=> CO(2) + H2O + fatty aldehyde in the intracellular. MNXR63219_i, no gene assigned.
- H(+) + NADH(2-) + acetyl-CoA(4-) + NADPH + malonyl-CoA <=> CoA + CO(2) + acyl-CoA + NADP(+) + NAD(+) in the intracellular. MNXR61944_i (EC 2.3.1.86), encoded by MetaCyc_GHG6_1859_MONOMER.
- NAD(+) <=> cyclic ADP-ribose: C15H20N5O13P2 + nicotinamide in the intracellular. RXN-13872, no gene assigned.
- cyclic ADP-ribose: C15H20N5O13P2 + H2O <=> ADP-D-ribose + H(+) in the intracellular. RXN-13873, no gene assigned.
- H(+) + NADH(2-) + 3-[(3aS,4S,5R,7aS)-5-hydroxy-7a-methyl-1-oxo-octahydro-1H-inden-4-yl]-3-oxopropanoyl-CoA <=> NAD(+) + 3-[(3aS,4S,5R,7aS)-5-hydroxy-7a-methyl-1-oxo-octahydro-1H-inden-4-yl]-3-hydroxypropanoyl-CoA in the intracellular. MNXR22345_i (EC 1.1.1.35), no gene assigned.
- H2O + (2E)-3-[(3aS,4S,5R,7aS)-5-hydroxy-7a-methyl-1-oxo-octahydro-1H-inden-4-yl]prop-2-enoyl-CoA <=> 3-[(3aS,4S,5R,7aS)-5-hydroxy-7a-methyl-1-oxo-octahydro-1H-inden-4-yl]-3-hydroxypropanoyl-CoA in the intracellular. MNXR22344_i (EC 4.2.1.-), no gene assigned.
- H(+) + NADH(2-) + propanoyl-CoA <=> CoA + NAD(+) + propanal in the intracellular. MNXR62675_i (EC 1.2.1.-), no gene assigned.
- H(+) + NADPH + precorrin-6A <=> NADP(+) + precorrin-6B in the intracellular. MNXR32099_i (EC 1.3.1.54), encoded by MetaCyc_GHG6_1122_MONOMER.
- (4S)-4-hydroxy-2,3,4,5-tetrahydro-(2S)-dipicolinate + NADPH + H(+) <=> (S)-2,3,4,5-tetrahydrodipicolinate(2-) + NADP(+) + H2O in the intracellular. RXN-14014, encoded by MetaCyc_GHG6_1409_MONOMER.
- H2O + (S)-2,3,4,5-tetrahydrodipicolinate(2-) + succinyl-CoA <=> CoA + L-2-succinylamino-6-oxoheptanedioate(3-) in the intracellular. MNXR64196_i (EC 2.3.1.117), encoded by MetaCyc_GHG6_855_MONOMER.
- H(+) + AMP + Thiamine diphosphate <=> ATP + thiamine(1+) in the intracellular. MNXR57101_i (EC 2.7.6.2), no gene assigned.
- H2O + thiamine(1+) monophosphate(2-) <=> thiamine(1+) + phosphate in the intracellular. MNXR5047_i (EC 3.1.3.2), encoded by MetaCyc_GHG6_433_MONOMER.
- diphosphate(3-) + (Z)-15-tetracosenoyl-CoA + AMP <=> CoA + ATP + nervonate in the intracellular. MNXR55353_i (EC 6.2.1.3), encoded by MetaCyc_GHG6_2235_MONOMER.
- diphosphate(3-) + AMP + a 3-methyl-branched 2,3,4-saturated fatty acyl-CoA <=> CoA + ATP + a 3-methyl-branched 2,3,4-saturated fatty acid in the intracellular. MNXR64141_i (EC 6.2.1.-), encoded by MetaCyc_GHG6_2235_MONOMER.
- diphosphate(3-) + AMP + linoleoyl-CoA(4-) <=> CoA + linoleate + ATP in the intracellular. MNXR2015_i (EC 6.2.1.3), encoded by MetaCyc_GHG6_2235_MONOMER.
- a 2-methyl branched 2,3,4-saturated fatty acid: + CoA + ATP <=> a 2-methyl branched 2,3,4-saturated fatty acyl-CoA: + diphosphate(3-) + AMP in the intracellular. RXN66-483, encoded by MetaCyc_GHG6_2235_MONOMER.
- caprate + CoA + ATP <=> diphosphate(3-) + AMP + decanoyl-CoA in the intracellular. MNXR1994_i (EC 6.2.1.3), encoded by MetaCyc_GHG6_2235_MONOMER.
- diphosphate(3-) + AMP + eicosapentaenoyl-CoA <=> CoA + all-cis-5,8,11,14,17-icosapentaenoate + ATP in the intracellular. MNXR62726_i (EC 6.2.1.3), encoded by MetaCyc_GHG6_2235_MONOMER.
- diphosphate(3-) + AMP + α-linolenoyl-CoA <=> CoA + ATP + alpha-linolenate in the intracellular. MNXR55347_i (EC 6.2.1.3), encoded by MetaCyc_GHG6_2235_MONOMER.
- diphosphate(3-) + AMP + octanoyl-CoA(4-) <=> CoA + ATP + octanoate in the intracellular. MNXR2041_i (EC 6.2.1.2, 6.2.1.3), encoded by MetaCyc_GHG6_2235_MONOMER.
- diphosphate(3-) + RNA <=> RNA + ribonucleoside triphosphate in the intracellular. MNXR14612_i (EC 2.7.7.48, 2.7.7.6), encoded by MetaCyc_GHG6_384_MONOMER or MetaCyc_GHG6_385_MONOMER or MetaCyc_GHG6_457_MONOMER or MetaCyc_GHG6_1266_MONOMER.
- RNA + ribonucleoside diphosphate <=> RNA + phosphate in the intracellular. MNXR17217_i (EC 2.7.7.56, 2.7.7.8), encoded by MetaCyc_GHG6_1410_MONOMER or MetaCyc_GHG6_1871_MONOMER.
- H(+) + ATP + ribonucleoside diphosphate <=> ribonucleoside triphosphate + ADP in the intracellular. ATP:nucleoside-diphosphate phosphotransferase (EC 2.7.4.6), encoded by MetaCyc_GHG6_1783_MONOMER. KEGG R00331.
- a biotinylated [BCCP monomer] + diphosphate(3-) + AMP <=> a [biotin-carboxyl-carrier protein monomer] + ATP + biotin in the intracellular. MNXR20176_i (EC 6.3.4.15), encoded by MetaCyc_GHG6_557_MONOMER.